One carbon pool by folate in Parabacteroides distasonis ATCC 8503
Subsystem of . (ModelSEED/MicrobiomeNotebooks), a genome-scale metabolic model of Parabacteroides distasonis ATCC 8503. It holds 10 reactions and 9 genes.
The model file names no subsystems; reactions are grouped by the subsystem or pathway that their identifiers have in BiGG, VMH, KEGG or MetaCyc, so a group may be only a fragment of its pathway.

- NADP + 5-Methyltetrahydrofolate ⇌ NADPH + H+ + 5-10-Methylenetetrahydrofolate in the cytosol. 5-methyltetrahydrofolate:NADP+ oxidoreductase (EC 1.5.1.20), encoded by MGNFBC_09305.
- NADP + 5-10-Methylenetetrahydrofolate ⇌ NADPH + 5-10-Methenyltetrahydrofolate in the cytosol. 5,10-methylenetetrahydrofolate:NADP+ oxidoreductase (EC 1.5.1.5), encoded by MGNFBC_01145.
- H2O + 5-10-Methenyltetrahydrofolate ⇌ H+ + 10-Formyltetrahydrofolate in the cytosol. 5,10-Methenyltetrahydrofolate 5-hydrolase(decyclizing) (EC 3.5.4.9), encoded by MGNFBC_01145 or MGNFBC_18825.
- NH3 + 5-10-Methenyltetrahydrofolate → 2 H+ + 5-Formiminotetrahydrofolate in the cytosol. 5-Formiminotetrahydrofolate ammonia-lyase (cyclizing) (EC 4.3.1.4), encoded by MGNFBC_18825.
- 2 H+ + Tetrahydrofolate + N-Formyl-GAR ⇌ H2O + 5-10-Methenyltetrahydrofolate + GAR in the cytosol. rxn03005 (EC 2.1.2.2), encoded by MGNFBC_14560.
- H2O + 5-10-Methenyltetrahydrofolate ⇌ H+ + 5-Formyltetrahydrofolate in the cytosol. S-Aminomethyldihydrolipoylprotein:(6S)-tetrahydrofolate aminomethyltransferase (ammonia-forming) (EC 2.1.2.10), encoded by MGNFBC_06585.
- NAD + 5-Methyltetrahydrofolate ⇌ NADH + H+ + 5-10-Methylenetetrahydrofolate in the cytosol. 5-methyltetrahydrofolate:NAD+ oxidoreductase (EC 1.5.1.20), encoded by MGNFBC_09305.
- ATP + Formate + Tetrahydrofolate → ADP + Phosphate + 10-Formyltetrahydrofolate in the cytosol. Formate:tetrahydrofolate ligase (ADP-forming) (EC 6.3.4.3), encoded by MGNFBC_05270.
- NADP + Tetrahydrofolate ⇌ NADPH + H+ + Dihydrofolate in the cytosol. 5,6,7,8-Tetrahydrofolate:NADP+ oxidoreductase (EC 1.5.1.3), encoded by MGNFBC_09065 or MGNFBC_15240 or MGNFBC_19350.
- NADP + Dihydrofolate ⇌ NADPH + H+ + Folate in the cytosol. Dihydrofolate:NADP+ oxidoreductase (EC 1.5.1.3), encoded by MGNFBC_09065 or MGNFBC_15240 or MGNFBC_19350.